Glycolysis / Gluconeogenesis in an organism or community that the file does not name
Subsystem of GCF_001421965 (apachecolab/GEM-Generation-Pipeline), a genome-scale metabolic model of an organism or community that the file does not name. It holds 24 reactions and 33 genes.
The model file names no subsystems; reactions are grouped by the subsystem or pathway that their identifiers have in BiGG, VMH, KEGG or MetaCyc, so a group may be only a fragment of its pathway.

- D-Glycerate 2-phosphate <-> H2O + Phosphoenolpyruvate in the cytosol. Enolase (EC 4.2.1.11), encoded by WP_056004101.1. Rhea 10164, 10165; KEGG R00658; MetaNetX MNXR97932.
- ADP + H+ + Phosphoenolpyruvate -> ATP + Pyruvate in the cytosol. Pyruvate kinase (EC 2.7.1.40), encoded by WP_055994992.1 or WP_055996183.1. Rhea 18157, 18158; KEGG R00200; MetaNetX MNXR103371.
- L-Lactate + NAD+ <-> H+ + NADH + Pyruvate in the cytosol. L-lactate dehydrogenase (EC 1.1.1.27), encoded by WP_055995007.1 or WP_055998282.1. Rhea 23444, 23445; KEGG R00703; MetaNetX MNXR101040.
- CoA + NAD+ + Pyruvate -> Acetyl-CoA + CO2 + NADH in the cytosol. Pyruvate dehydrogenase (EC 1.2.1.51, 1.2.4.1, 1.8.1.4, 2.3.1.12), encoded by WP_056001192.1. Rhea 28042, 28043; KEGG R00209; MetaNetX MNXR102425.
- D-Fructose 1,6-bisphosphate <-> Dihydroxyacetone phosphate + Glyceraldehyde 3-phosphate in the cytosol. Fructose-bisphosphate aldolase (EC 4.1.2.13), encoded by WP_055999413.1. Rhea 14729, 14730; KEGG R01068; MetaNetX MNXR99459.
- Dihydroxyacetone phosphate <-> Glyceraldehyde 3-phosphate in the cytosol. Triose-phosphate isomerase (EC 5.3.1.1), encoded by WP_055999416.1 or WP_056000027.1. Rhea 18585, 18586; KEGG R01015; MetaNetX MNXR104918.
- Glyceraldehyde 3-phosphate + NAD+ + Phosphate <-> 3-Phospho-D-glyceroyl phosphate + H+ + NADH in the cytosol. Glyceraldehyde-3-phosphate dehydrogenase (EC 1.2.1.12, 1.2.1.59), encoded by WP_055999422.1. Rhea 10300, 10301; KEGG R01061; MetaNetX MNXR100040.
- 3-Phospho-D-glyceroyl phosphate + H+ + NADPH -> Glyceraldehyde 3-phosphate + NADP+ + Phosphate in the cytosol. Glyceraldehyde-3-phosphate dehydrogenase (NAD(P)+) (phosphorylating) (EC 1.2.1.13, 1.2.1.59), encoded by WP_055999422.1. Rhea 10296, 10297; KEGG R01063; MetaNetX MNXR100041.
- 3-Phospho-D-glycerate + ATP <-> 3-Phospho-D-glyceroyl phosphate + ADP in the cytosol. Phosphoglycerate kinase (EC 2.7.2.3), encoded by WP_055999416.1. Rhea 14801, 14802; KEGG R01512; MetaNetX MNXR102538.
- D-Fructose 1,6-bisphosphate + H2O -> D-Fructose 6-phosphate + Phosphate in the cytosol. Fructose-bisphosphatase (EC 3.1.3.11), encoded by WP_055995746.1 or WP_055998089.1 or WP_156361591.1 or WP_235531718.1. Rhea 11064, 11065; MetaNetX MNXR99465.
- Beta D glucose 6 phosphate <-> D-Fructose 6-phosphate in the cytosol. Glucose 6 phosphate isomerase (EC 5.3.1.9), encoded by WP_235531636.1. KEGG R03321; MetaNetX MNXR99910.
- D-Glucose 6-phosphate <-> D-Fructose 6-phosphate in the cytosol. Glucose-6-phosphate isomerase (EC 5.3.1.9), encoded by WP_235531636.1. MetaNetX MNXR102535.
- Alpha-D-glucose 6 phosphate <-> D-Fructose 6-phosphate in the cytosol. Glucose-6-phosphateisomerase,glycosome, encoded by WP_235531636.1.
- D-Glucose 1-phosphate + H2O -> D-Glucose + Phosphate in the cytosol. Glucose-1-phosphatase (EC 3.1.3.10), encoded by WP_082449782.1. Rhea 19933, 19934; KEGG R00304; MetaNetX MNXR99844.
- D-Glucose (glc__bD_c) <-> D-Glucose (glc__D_c) in the cytosol. Aldose 1-epimerase (glucose), encoded by WP_055996710.1 or WP_056002007.1. MetaNetX MNXR138465.
- Alpha D-glucose <-> D-Glucose in the cytosol. GalMr_2, encoded by WP_055998723.1.
- ATP + D-Glucose -> ADP + D-Glucose 6-phosphate + H+ in the cytosol. Hexokinase (D-glucose:ATP) (EC 2.7.1.1, 2.7.1.2), encoded by WP_055994983.1 or WP_055997809.1 or WP_082449628.1 or WP_162235045.1 or WP_235520057.1. Rhea 17825, 17826; KEGG R00299; MetaNetX MNXR100612.
- D-Glucose 6-phosphate + H2O -> D-Glucose + Phosphate in the cytosol. Glucose-6-phosphate phosphatase (EC 3.1.3.58, 3.1.3.9), encoded by WP_082449782.1. Rhea 16689, 16690; KEGG R00303; MetaNetX MNXR99912.
- Dihydrolipolprotein H2S2X + NAD+ -> H+ + Lipoylprotein S2X + NADH in the cytosol. Glycine-cleavage complex (EC 1.8.1.4), encoded by WP_056001678.1 and WP_056001681.1. KEGG R03815; MetaNetX MNXR100069.
- ATP + D-Glucose 1-phosphate + H+ -> ADPglucose + Diphosphate in the cytosol. Glucose-1-phosphate adenylyltransferase (EC 2.7.7.27), encoded by WP_056001976.1 or WP_082449915.1. Rhea 12120, 12121; KEGG R00948; MetaNetX MNXR100243.
- GTP + Oxaloacetate -> CO2 + GDP + Phosphoenolpyruvate in the cytosol. Phosphoenolpyruvate carboxykinase (GTP) (EC 4.1.1.32), encoded by WP_056000059.1. Rhea 10388, 10389; KEGG R00431; MetaNetX MNXR102487.
- D-Glycerate 2-phosphate <-> 3-Phospho-D-glycerate in the cytosol. Phosphoglycerate mutase (EC 5.4.2.1, 5.4.2.11, 5.4.2.12), encoded by WP_055995638.1 or WP_055998779.1. Rhea 15901, 15902; KEGG R01518; MetaNetX MNXR102547.
- Glycogen C6H10O5 -> Branching glycogen in the cytosol. 1,4-alpha-glucan branching enzyme (glycogen -> bglycogen) (EC 2.4.1.18), encoded by WP_056003962.1. MetaNetX MNXR100155.
- Branching glycogen -> Glycogen C6H10O5 in the cytosol. Glycogen debranching enzyme (bglycogen -> glycogen) (EC 2.4.1.18), encoded by WP_056003972.1. MetaNetX MNXR100155.

Genes: WP_056004101.1, WP_055999413.1, WP_055995746.1, WP_055998089.1, WP_156361591.1, WP_235531718.1, WP_082449782.1, WP_235531636.1, WP_055996710.1, WP_056002007.1, WP_055999422.1, WP_056001678.1, WP_056001681.1, WP_056003962.1, WP_056003972.1, WP_056001976.1, WP_082449915.1, WP_055998723.1, WP_055994983.1, WP_055997809.1, WP_082449628.1, WP_162235045.1, WP_235520057.1, WP_055995007.1, WP_055998282.1, WP_056001192.1, WP_056000059.1, WP_055999416.1, WP_055995638.1, WP_055998779.1, WP_055994992.1, WP_055996183.1, WP_056000027.1